Reactions with no subsystem in Frateuria aurantia DSM 6220 (part 1 of 2)
Subsystem of KBase model GCF_000242255.2, a genome-scale metabolic model of Frateuria aurantia DSM 6220. It holds 225 reactions and 184 genes.

1. FACOAL160(ISO), EC 6.2.1.3
   ATP + CoA + fa6 → PPi + AMP + fa6coa  (cytosol)
   Genes: FRAAU_RS00670 and FRAAU_RS12040

2. isohexadecanoyl-1-acylglycerol-3-phosphate O-acyltransferase, EC 2.3.1.51
   fa6coa + 1-isohexadecanoyl-sn-glycerol 3-phosphate → CoA + H+ + 1,2-diisohexadecanoyl-sn-glycerol 3-phosphate  (cytosol)
   Genes: FRAAU_RS00125

3. isohexadecanoyl-phosphatidate cytidylyltransferase, EC 2.7.7.41
   CTP + 1,2-diisohexadecanoyl-sn-glycerol 3-phosphate ⇌ PPi + H+ + CDP-1,2-diisohexadecanoylglycerol  (cytosol)
   Genes: FRAAU_RS03540

4. isohexadecanoyl-CDPdiacylglycerol-serine O-phosphatidyltransferase, EC 2.7.8.8
   L-Serine + CDP-1,2-diisohexadecanoylglycerol → CMP + 2 H+ + Diisohexadecanoylphosphatidylserine  (cytosol)
   Genes: FRAAU_RS02350

5. isohexadecanoyl-phosphatidylserine decarboxylase, EC 4.1.1.65
   2 H+ + Diisohexadecanoylphosphatidylserine ⇌ CO2 + Diisohexadecanoylphosphatidylethanolamine  (cytosol)
   Genes: FRAAU_RS08920

6. isohexadecanoyl-CDPdiacylglycerol:sn-glycerol-3-phosphate 3-phosphatidyltransferase, EC 2.7.8.5
   Glycerol-3-phosphate + CDP-1,2-diisohexadecanoylglycerol ⇌ CMP + Diisohexadecanoylphosphatidylglycerophosphate  (cytosol)
   Genes: FRAAU_RS06000

7. isohexadecanoyl-Phosphatidylglycerophosphate phosphohydrolase, EC 3.1.3.27
   H2O + Diisohexadecanoylphosphatidylglycerophosphate → Phosphate + H+ + Diisohexadecanoylphosphatidylglycerol  (cytosol)
   Genes: FRAAU_RS02250

8. isohexadecanoyl-cardiolipin synthase
   2 Diisohexadecanoylphosphatidylglycerol ⇌ Glycerol + Isohexadecanoylcardiolipin (B. subtilis)  (cytosol)
   Genes: FRAAU_RS13150 and FRAAU_RS08475

9. stearoyl-cardiolipin synthase
   2 Phosphatidylglycerol dioctadecanoyl ⇌ Glycerol + Stearoylcardiolipin (B. subtilis)  (cytosol)
   Genes: FRAAU_RS08475 and FRAAU_RS13150

10. isoheptadecanoyl-cardiolipin synthase
   2 Diisoheptadecanoylphosphatidylglycerol ⇌ Glycerol + Isoheptadecanoylcardiolipin (B. subtilis)  (cytosol)
   Genes: FRAAU_RS08475 and FRAAU_RS13150

11. anteisoheptadecanoyl-cardiolipin synthase
   2 Dianteisoheptadecanoylphosphatidylglycerol ⇌ Glycerol + Anteisoheptadecanoylcardiolipin (B. subtilis)  (cytosol)
   Genes: FRAAU_RS08475 and FRAAU_RS13150

12. myristoyl-cardiolipin synthase
   2 Phosphatidylglycerol ditetradecanoyl ⇌ Glycerol + Myristoylcardiolipin (B. subtilis)  (cytosol)
   Genes: FRAAU_RS13150 and FRAAU_RS08475

13. isopentadecanoyl-cardiolipin synthase
   2 Diisopentadecanoylphosphatidylglycerol ⇌ Glycerol + Isopentadecanoylcardiolipin (B. subtilis)  (cytosol)
   Genes: FRAAU_RS13150 and FRAAU_RS08475

14. palmitoyl-cardiolipin synthase
   2 Phosphatidylglycerol dihexadecanoyl ⇌ Glycerol + Palmitoylcardiolipin (B. subtilis)  (cytosol)
   Genes: FRAAU_RS13150 and FRAAU_RS08475

15. isotetradecanoyl-cardiolipin synthase
   2 Diisotetradecanoylphosphatidylglycerol ⇌ Glycerol + Isotetradecanoylcardiolipin (B. subtilis)  (cytosol)
   Genes: FRAAU_RS13150 and FRAAU_RS08475

16. anteisopentadecanoyl-cardiolipin synthase
   2 Dianteisopentadecanoylphosphatidylglycerol ⇌ Glycerol + Anteisopentadecanoylcardiolipin (B. subtilis)  (cytosol)
   Genes: FRAAU_RS13150 and FRAAU_RS08475

17. GramNegativeBiomass auto biomass
   35.5403 H2O + 40.1102 ATP + 0.00309647 NAD + 0.00309647 NADP + 0.00309647 CoA + 0.00309647 FAD + 0.00309647 Pyridoxal phosphate + 0.00309647 S-Adenosyl-L-methionine + 0.219088 L-Glutamate + 0.00309647 Heme + 0.00309647 Mn2+ + 0.50987 Glycine + 0.00309647 Zn2+ + 0.427934 L-Alanine + 0.135407 GTP + 0.285438 L-Lysine + 0.200831 L-Aspartate + 0.00309647 GSH + 0.00309647 Sulfate + 0.246697 L-Arginine + 0.0841036 CTP + 0.219088 L-Glutamine + 0.179456 L-Serine + 0.00309647 TPP + 0.00309647 Cu2+ + 0.127801 L-Methionine + 0.0908319 UTP + 0.00309647 Ca2+ + 0.0472019 L-Tryptophan + 0.154519 L-Phenylalanine + 0.120677 L-Tyrosine + 0.0761465 L-Cysteine + 0.00309647 Tetrahydrofolate + 0.00309647 Cl- + 0.375389 L-Leucine + 0.0117255 dATP + 0.00309647 Putrescine + 0.0792636 L-Histidine + 0.184355 L-Proline + 0.200831 L-Asparagine + 0.00309647 Co2+ + 0.352233 L-Valine + 0.211073 L-Threonine + 0.00309647 Calomide + 0.00309647 10-Formyltetrahydrofolate + 0.00309647 K+ + 0.00309647 Riboflavin + 0.0203114 dGTP + 0.00309647 Mg + 0.00309647 Spermidine + 0.241799 L-Isoleucine + 0.00309647 5-Methyltetrahydrofolate + 0.0203114 dCTP + 0.0117255 TTP + 0.00309647 Siroheme + 0.0250106 Bactoprenyl diphosphate + 0.00309647 Fe2+ + 0.00309647 fe3 + 0.00309647 ACP + 0.00309647 2-Demethylmenaquinone 8 + 0.0250106 core oligosaccharide lipid A + 0.00309647 Menaquinone 8 + 0.010648 phosphatidylethanolamine dioctadecanoyl + 0.010648 Phosphatidylglycerol dioctadecanoyl + 0.00309647 Ubiquinone-8 + 0.0250106 Peptidoglycan polymer (n subunits) + 0.010648 Diisoheptadecanoylphosphatidylethanolamine + 0.010648 Dianteisoheptadecanoylphosphatidylethanolamine + 0.010648 Diisoheptadecanoylphosphatidylglycerol + 0.010648 Dianteisoheptadecanoylphosphatidylglycerol + 0.010648 Stearoylcardiolipin (B. subtilis) + 0.010648 Isoheptadecanoylcardiolipin (B. subtilis) + 0.010648 Anteisoheptadecanoylcardiolipin (B. subtilis) + Protein biosynthesis + DNA replication + RNA transcription → 40 ADP + 39.9969 Phosphate + 0.484592 PPi + 40 H+ + 0.00309647 Dimethylbenzimidazole + 0.00309647 Cobinamide + Biomass + 0.00309647 apo-ACP + 0.0250106 Peptidoglycan polymer (n-1 subunits)  (cytosol)

18. Peptidoglycan subunit synthesis
   Undecaprenyl-diphospho-N-acetylmuramoyl--N-acetylglucosamine-L-ala-D-glu-meso-2-6-diaminopimeloyl-D-ala-D-ala + Peptidoglycan polymer (n-1 subunits) ⇌ Bactoprenyl diphosphate + Peptidoglycan polymer (n subunits)  (cytosol)
   Genes: FRAAU_RS13760 and FRAAU_RS04095

19. isohexadecanoyl-Diacylglycerol kinase, EC 2.7.1.107
   ATP + 1,2-Diisohexadecanoyl-sn-glycerol ⇌ ADP + 1,2-diisohexadecanoyl-sn-glycerol 3-phosphate  (cytosol)
   Genes: FRAAU_RS07585

20. isohexadecanoyl-glycerol-3-phosphate O-acyltransferase, EC 2.3.1.15
   Glycerol-3-phosphate + fa6coa → CoA + 1-isohexadecanoyl-sn-glycerol 3-phosphate  (cytosol)
   Genes: FRAAU_RS15975

21. 14-methyl-pentadecanoyl-ACP:[acyl-carrier-protein] transferase, EC 2.3.1.0
   CoA + 2 H+ + 14-methyl-pentadecanoyl-ACP ⇌ fa6coa + ACP  (cytosol)
   Genes: FRAAU_RS06900

22. [Acyl-carrier-protein] acetyltransferase
   CoA + Myristoyl-ACP ⇌ Myristoyl-CoA + ACP  (cytosol)
   Genes: FRAAU_RS06900

23. myristoyl-glycerol-3-phosphate O-acyltransferase, EC 2.3.1.15
   Glycerol-3-phosphate + Myristoyl-CoA → CoA + 1-tetradecanoyl-sn-glycerol 3-phosphate  (cytosol)
   Genes: FRAAU_RS15975

24. myristoyl-1-acylglycerol-3-phosphate O-acyltransferase, EC 2.3.1.51
   H+ + Myristoyl-CoA + 1-tetradecanoyl-sn-glycerol 3-phosphate → CoA + 1,2-ditetradecanoyl-sn-glycerol 3-phosphate  (cytosol)
   Genes: FRAAU_RS00125

25. stearyl-ACP:[acyl-carrier-protein] transferase, EC 2.3.1.3
   CoA + H+ + Octodecanoyl-ACP ⇌ strcoa + ACP  (cytosol)
   Genes: FRAAU_RS06900

26. stearoyl-1-acylglycerol-3-phosphate O-acyltransferase, EC 2.3.1.51
   H+ + strcoa + 1-octadecanoyl-sn-glycerol 3-phosphate → CoA + 1,2-dioctadecanoyl-sn-glycerol 3-phosphate  (cytosol)
   Genes: FRAAU_RS00125

27. 13-methyl-tetra-decanoyl-ACP:[acyl-carrier-protein] transferase, EC 2.3.1.0
   CoA + 2 H+ + 13-methyl-tetra-decanoyl-ACP ⇌ fa3coa + ACP  (cytosol)
   Genes: FRAAU_RS06900

28. isopentadecanoyl-glycerol-3-phosphate O-acyltransferase, EC 2.3.1.15
   Glycerol-3-phosphate + fa3coa → CoA + 1-isopentadecanoyl-sn-glycerol 3-phosphate  (cytosol)
   Genes: FRAAU_RS15975

29. isopentadecanoyl-1-acylglycerol-3-phosphate O-acyltransferase, EC 2.3.1.51
   fa3coa + 1-isopentadecanoyl-sn-glycerol 3-phosphate → CoA + H+ + 1,2-diisopentadecanoyl-sn-glycerol 3-phosphate  (cytosol)
   Genes: FRAAU_RS00125

30. isopentadecanoyl-Diacylglycerol kinase, EC 2.7.1.107
   ATP + 1,2-Diisopentadecanoyl-sn-glycerol ⇌ ADP + 1,2-diisopentadecanoyl-sn-glycerol 3-phosphate  (cytosol)
   Genes: FRAAU_RS07585

31. isopentadecanoyl-phosphatidate cytidylyltransferase, EC 2.7.7.41
   CTP + 1,2-diisopentadecanoyl-sn-glycerol 3-phosphate ⇌ PPi + H+ + CDP-1,2-diisopentadecanoylglycerol  (cytosol)
   Genes: FRAAU_RS03540

32. isopentadecanoyl-CDPdiacylglycerol:sn-glycerol-3-phosphate 3-phosphatidyltransferase, EC 2.7.8.5
   Glycerol-3-phosphate + CDP-1,2-diisopentadecanoylglycerol ⇌ CMP + Diisopentadecanoylphosphatidylglycerophosphate  (cytosol)
   Genes: FRAAU_RS06000

33. isopentadecanoyl-Phosphatidylglycerophosphate phosphohydrolase, EC 3.1.3.27
   H2O + Diisopentadecanoylphosphatidylglycerophosphate → Phosphate + H+ + Diisopentadecanoylphosphatidylglycerol  (cytosol)
   Genes: FRAAU_RS02250

34. isopentadecanoyl-CDPdiacylglycerol-serine O-phosphatidyltransferase, EC 2.7.8.8
   L-Serine + CDP-1,2-diisopentadecanoylglycerol → CMP + 2 H+ + Diisopentadecanoylphosphatidylserine  (cytosol)
   Genes: FRAAU_RS02350

35. isopentadecanoyl-phosphatidylserine decarboxylase, EC 4.1.1.65
   2 H+ + Diisopentadecanoylphosphatidylserine ⇌ CO2 + Diisopentadecanoylphosphatidylethanolamine  (cytosol)
   Genes: FRAAU_RS08920

36. 2-methylbutanoyl-CoA:[acyl-carrier-protein] transferase, EC 2.3.1.0
   2-Methylbutyryl-CoA + ACP ⇌ CoA + H+ + 2-methylbutyryl-ACP  (cytosol)
   Genes: FRAAU_RS06900

37. 4-methyl-3-oxo-hexanoyl-ACP:malonyl-[acyl-carrier-protein] C-acyltransferase (decarboxylating), EC 2.3.1.0
   Malonyl-acyl-carrierprotein- + 2-methylbutyryl-ACP → CO2 + ACP + 4-methyl-3-oxo-hexanoyl-ACP  (cytosol)
   Genes: FRAAU_RS06895 and FRAAU_RS06915

38. 2-methylpropionyl-CoA:[acyl-carrier-protein] transferase, EC 2.3.1.0
   Isobutyryl-CoA + ACP ⇌ CoA + H+ + isobutyryl-ACP  (cytosol)
   Genes: FRAAU_RS06900

39. 2-methylpropionyl-ACP:malonyl-[acyl-carrier-protein] C-acyltransferase (decarboxylating), EC 2.3.1.0
   Malonyl-acyl-carrierprotein- + isobutyryl-ACP → CO2 + ACP + 4-methyl-3-oxo-pentanoyl-ACP  (cytosol)
   Genes: FRAAU_RS06895 and FRAAU_RS06915

40. 14-methyl-hexa-decanoyl-ACP:[acyl-carrier-protein] transferase, EC 2.3.1.0
   CoA + 2 H+ + 14-methyl-hexa-decanoyl-ACP ⇌ fa12coa + ACP  (cytosol)
   Genes: FRAAU_RS06900

41. anteisoheptadecanoyl-1-acylglycerol-3-phosphate O-acyltransferase, EC 2.3.1.51
   fa12coa + 1-anteisoheptadecanoyl-sn-glycerol 3-phosphate → CoA + H+ + 1,2-dianteisoheptadecanoyl-sn-glycerol 3-phosphate  (cytosol)
   Genes: FRAAU_RS00125

42. anteisoheptadecanoyl-Diacylglycerol kinase, EC 2.7.1.107
   ATP + 1,2-Dianteisoheptadecanoyl-sn-glycerol ⇌ ADP + 1,2-dianteisoheptadecanoyl-sn-glycerol 3-phosphate  (cytosol)
   Genes: FRAAU_RS07585

43. anteisoheptadecanoyl-phosphatidate cytidylyltransferase, EC 2.7.7.41
   CTP + 1,2-dianteisoheptadecanoyl-sn-glycerol 3-phosphate ⇌ PPi + H+ + CDP-1,2-dianteisoheptadecanoylglycerol  (cytosol)
   Genes: FRAAU_RS03540

44. anteisoheptadecanoyl-CDPdiacylglycerol-serine O-phosphatidyltransferase, EC 2.7.8.8
   L-Serine + CDP-1,2-dianteisoheptadecanoylglycerol → CMP + 2 H+ + Dianteisoheptadecanoylphosphatidylserine  (cytosol)
   Genes: FRAAU_RS02350

45. anteisoheptadecanoyl-phosphatidylserine decarboxylase, EC 4.1.1.65
   2 H+ + Dianteisoheptadecanoylphosphatidylserine ⇌ CO2 + Dianteisoheptadecanoylphosphatidylethanolamine  (cytosol)
   Genes: FRAAU_RS08920

46. anteisoheptadecanoyl-CDPdiacylglycerol:sn-glycerol-3-phosphate 3-phosphatidyltransferase, EC 2.7.8.5
   Glycerol-3-phosphate + CDP-1,2-dianteisoheptadecanoylglycerol ⇌ CMP + Dianteisoheptadecanoylphosphatidylglycerophosphate  (cytosol)
   Genes: FRAAU_RS06000

47. anteisoheptadecanoyl-Phosphatidylglycerophosphate phosphohydrolase, EC 3.1.3.27
   H2O + Dianteisoheptadecanoylphosphatidylglycerophosphate → Phosphate + H+ + Dianteisoheptadecanoylphosphatidylglycerol  (cytosol)
   Genes: FRAAU_RS02250

48. anteisoheptadecanoyl-glycerol-3-phosphate O-acyltransferase, EC 2.3.1.15
   Glycerol-3-phosphate + fa12coa → CoA + 1-anteisoheptadecanoyl-sn-glycerol 3-phosphate  (cytosol)
   Genes: FRAAU_RS15975

49. 12-methyl-tetra-decanoyl-ACP:[acyl-carrier-protein] transferase, EC 2.3.1.0
   CoA + 2 H+ + 12-methyl-tetra-decanoyl-ACP ⇌ fa4coa + ACP  (cytosol)
   Genes: FRAAU_RS06900

50. anteisopentadecanoyl-glycerol-3-phosphate O-acyltransferase, EC 2.3.1.15
   Glycerol-3-phosphate + fa4coa → CoA + 1-anteisopentadecanoyl-sn-glycerol 3-phosphate  (cytosol)
   Genes: FRAAU_RS15975

51. anteisopentadecanoyl-1-acylglycerol-3-phosphate O-acyltransferase, EC 2.3.1.51
   fa4coa + 1-anteisopentadecanoyl-sn-glycerol 3-phosphate → CoA + H+ + 1,2-dianteisopentadecanoyl-sn-glycerol 3-phosphate  (cytosol)
   Genes: FRAAU_RS00125

52. anteisopentadecanoyl-phosphatidate cytidylyltransferase, EC 2.7.7.41
   CTP + 1,2-dianteisopentadecanoyl-sn-glycerol 3-phosphate ⇌ PPi + H+ + CDP-1,2-dianteisopentadecanoylglycerol  (cytosol)
   Genes: FRAAU_RS03540

53. anteisopentadecanoyl-CDPdiacylglycerol-serine O-phosphatidyltransferase, EC 2.7.8.8
   L-Serine + CDP-1,2-dianteisopentadecanoylglycerol → CMP + 2 H+ + Dianteisopentadecanoylphosphatidylserine  (cytosol)
   Genes: FRAAU_RS02350

54. anteisopentadecanoyl-phosphatidylserine decarboxylase, EC 4.1.1.65
   2 H+ + Dianteisopentadecanoylphosphatidylserine ⇌ CO2 + Dianteisopentadecanoylphosphatidylethanolamine  (cytosol)
   Genes: FRAAU_RS08920

55. anteisopentadecanoyl-CDPdiacylglycerol:sn-glycerol-3-phosphate 3-phosphatidyltransferase, EC 2.7.8.5
   Glycerol-3-phosphate + CDP-1,2-dianteisopentadecanoylglycerol ⇌ CMP + Dianteisopentadecanoylphosphatidylglycerophosphate  (cytosol)
   Genes: FRAAU_RS06000

56. anteisopentadecanoyl-Phosphatidylglycerophosphate phosphohydrolase, EC 3.1.3.27
   H2O + Dianteisopentadecanoylphosphatidylglycerophosphate → Phosphate + H+ + Dianteisopentadecanoylphosphatidylglycerol  (cytosol)
   Genes: FRAAU_RS02250

57. anteisopentadecanoyl-Diacylglycerol kinase, EC 2.7.1.107
   ATP + 1,2-Dianteisopentadecanoyl-sn-glycerol ⇌ ADP + 1,2-dianteisopentadecanoyl-sn-glycerol 3-phosphate  (cytosol)
   Genes: FRAAU_RS07585

58. 12-methyl-tridecanoyl-ACP:[acyl-carrier-protein] transferase, EC 2.3.1.0
   CoA + 2 H+ + 12-methyl-tridecanoyl-ACP ⇌ fa1coa + ACP  (cytosol)
   Genes: FRAAU_RS06900

59. isotetradecanoyl-1-acylglycerol-3-phosphate O-acyltransferase, EC 2.3.1.51
   fa1coa + 1-isotetradecanoyl-sn-glycerol 3-phosphate → CoA + H+ + 1,2-diisotetradecanoyl-sn-glycerol 3-phosphate  (cytosol)
   Genes: FRAAU_RS00125

60. isotetradecanoyl-phosphatidate cytidylyltransferase, EC 2.7.7.41
   CTP + 1,2-diisotetradecanoyl-sn-glycerol 3-phosphate ⇌ PPi + H+ + CDP-1,2-diisotetradecanoylglycerol  (cytosol)
   Genes: FRAAU_RS03540

61. isotetradecanoyl-CDPdiacylglycerol-serine O-phosphatidyltransferase, EC 2.7.8.8
   L-Serine + CDP-1,2-diisotetradecanoylglycerol → CMP + 2 H+ + Diisotetradecanoylphosphatidylserine  (cytosol)
   Genes: FRAAU_RS02350

62. isotetradecanoyl-phosphatidylserine decarboxylase, EC 4.1.1.65
   2 H+ + Diisotetradecanoylphosphatidylserine ⇌ CO2 + Diisotetradecanoylphosphatidylethanolamine  (cytosol)
   Genes: FRAAU_RS08920

63. isotetradecanoyl-CDPdiacylglycerol:sn-glycerol-3-phosphate 3-phosphatidyltransferase, EC 2.7.8.5
   Glycerol-3-phosphate + CDP-1,2-diisotetradecanoylglycerol ⇌ CMP + Diisotetradecanoylphosphatidylglycerophosphate  (cytosol)
   Genes: FRAAU_RS06000

64. isotetradecanoyl-Phosphatidylglycerophosphate phosphohydrolase, EC 3.1.3.27
   H2O + Diisotetradecanoylphosphatidylglycerophosphate → Phosphate + H+ + Diisotetradecanoylphosphatidylglycerol  (cytosol)
   Genes: FRAAU_RS02250

65. isotetradecanoyl-Diacylglycerol kinase, EC 2.7.1.107
   ATP + 1,2-Diisotetradecanoyl-sn-glycerol ⇌ ADP + 1,2-diisotetradecanoyl-sn-glycerol 3-phosphate  (cytosol)
   Genes: FRAAU_RS07585

66. isotetradecanoyl-glycerol-3-phosphate O-acyltransferase, EC 2.3.1.15
   Glycerol-3-phosphate + fa1coa → CoA + 1-isotetradecanoyl-sn-glycerol 3-phosphate  (cytosol)
   Genes: FRAAU_RS15975

67. 15-methyl-hexa-decanoyl-ACP:[acyl-carrier-protein] transferase, EC 2.3.1.0
   CoA + 2 H+ + 15-methyl-hexa-decanoyl-ACP ⇌ fa11coa + ACP  (cytosol)
   Genes: FRAAU_RS06900

68. isoheptadecanoyl-glycerol-3-phosphate O-acyltransferase, EC 2.3.1.15
   Glycerol-3-phosphate + fa11coa → CoA + 1-isoheptadecanoyl-sn-glycerol 3-phosphate  (cytosol)
   Genes: FRAAU_RS15975

69. isoheptadecanoyl-1-acylglycerol-3-phosphate O-acyltransferase, EC 2.3.1.51
   fa11coa + 1-isoheptadecanoyl-sn-glycerol 3-phosphate → CoA + H+ + 1,2-diisoheptadecanoyl-sn-glycerol 3-phosphate  (cytosol)
   Genes: FRAAU_RS00125

70. isoheptadecanoyl-Diacylglycerol kinase, EC 2.7.1.107
   ATP + 1,2-Diisoheptadecanoyl-sn-glycerol ⇌ ADP + 1,2-diisoheptadecanoyl-sn-glycerol 3-phosphate  (cytosol)
   Genes: FRAAU_RS07585

71. isoheptadecanoyl-phosphatidate cytidylyltransferase, EC 2.7.7.41
   CTP + 1,2-diisoheptadecanoyl-sn-glycerol 3-phosphate ⇌ PPi + H+ + CDP-1,2-diisoheptadecanoylglycerol  (cytosol)
   Genes: FRAAU_RS03540

72. isoheptadecanoyl-CDPdiacylglycerol-serine O-phosphatidyltransferase, EC 2.7.8.8
   L-Serine + CDP-1,2-diisoheptadecanoylglycerol → CMP + 2 H+ + Diisoheptadecanoylphosphatidylserine  (cytosol)
   Genes: FRAAU_RS02350

73. isoheptadecanoyl-phosphatidylserine decarboxylase, EC 4.1.1.65
   2 H+ + Diisoheptadecanoylphosphatidylserine ⇌ CO2 + Diisoheptadecanoylphosphatidylethanolamine  (cytosol)
   Genes: FRAAU_RS08920

74. isoheptadecanoyl-CDPdiacylglycerol:sn-glycerol-3-phosphate 3-phosphatidyltransferase, EC 2.7.8.5
   Glycerol-3-phosphate + CDP-1,2-diisoheptadecanoylglycerol ⇌ CMP + Diisoheptadecanoylphosphatidylglycerophosphate  (cytosol)
   Genes: FRAAU_RS06000

75. isoheptadecanoyl-Phosphatidylglycerophosphate phosphohydrolase, EC 3.1.3.27
   H2O + Diisoheptadecanoylphosphatidylglycerophosphate → Phosphate + H+ + Diisoheptadecanoylphosphatidylglycerol  (cytosol)
   Genes: FRAAU_RS02250

76. 3-methylbutanoyl-CoA:[acyl-carrier-protein] transferase, EC 2.3.1.0
   Isovaleryl-CoA + ACP ⇌ CoA + H+ + isovaleryl-ACP  (cytosol)
   Genes: FRAAU_RS06900

77. 3-methylbutanoyl-ACP:malonyl-[acyl-carrier-protein] C-acyltransferase (decarboxylating), EC 2.3.1.0
   Malonyl-acyl-carrierprotein- + isovaleryl-ACP → CO2 + ACP + 5-methyl-3-oxo-hexanoyl-ACP  (cytosol)
   Genes: FRAAU_RS06895 and FRAAU_RS06915

78. 5-methyl-3-oxo-hexanoyl-ACP:NADP+ oxidoreductase, EC 1.1.1.0
   NADPH + H+ + 5-methyl-3-oxo-hexanoyl-ACP ⇌ NADP + 5-methyl-3-hydroxy-hexanoyl-ACP  (cytosol)
   Genes: FRAAU_RS06540 and FRAAU_RS09455 and FRAAU_RS13830 and FRAAU_RS02630 and FRAAU_RS15480 and FRAAU_RS11000 and FRAAU_RS06905 and FRAAU_RS00430 and FRAAU_RS15445

79. 5-methyl-3-hydroxy-hexanoyl-ACP hydro-lyase, EC 4.2.1.0
   5-methyl-3-hydroxy-hexanoyl-ACP → H2O + 5-methyl-trans-hex-2-enoyl-ACP  (cytosol)

80. 5-methyl-trans-hex-2-enoyl-ACP:NAD+ oxidoreductase (A-specific), EC 1.3.1.0
   NADH + H+ + 5-methyl-trans-hex-2-enoyl-ACP → NAD + 5-methyl-hexanoyl-ACP  (cytosol)
   Genes: FRAAU_RS12385

81. 5-methyl-hexanoyl-ACP:malonyl-[acyl-carrier-protein] C-acyltransferase (decarboxylating), EC 2.3.1.0
   Malonyl-acyl-carrierprotein- + 5-methyl-hexanoyl-ACP → CO2 + ACP + 7-methyl-3-oxo-octanoyl-ACP  (cytosol)
   Genes: FRAAU_RS06895 and FRAAU_RS06915

82. 7-methyl-3-oxo-octanoyl-ACP:NADP+ oxidoreductase, EC 1.1.1.0
   NADPH + H+ + 7-methyl-3-oxo-octanoyl-ACP ⇌ NADP + 7-methyl-3-hydroxy-octanoyl-ACP  (cytosol)
   Genes: FRAAU_RS06540 and FRAAU_RS09455 and FRAAU_RS13830 and FRAAU_RS02630 and FRAAU_RS15480 and FRAAU_RS11000 and FRAAU_RS06905 and FRAAU_RS00430 and FRAAU_RS15445

83. 7-methyl-3-hydroxy-octanoyl-ACP hydro-lyase, EC 4.2.1.0
   7-methyl-3-hydroxy-octanoyl-ACP → H2O + 7-methyl-trans-oct-2-enoyl-ACP  (cytosol)

84. 7-methyl-trans-oct-2-enoyl-ACP:NAD+ oxidoreductase (A-specific), EC 1.3.1.0
   NADH + H+ + 7-methyl-trans-oct-2-enoyl-ACP → NAD + 7-methyl-octanoyl-ACP  (cytosol)
   Genes: FRAAU_RS12385

85. 7-methyl-octanoyl-ACP:malonyl-[acyl-carrier-protein] C-acyltransferase (decarboxylating), EC 2.3.1.0
   Malonyl-acyl-carrierprotein- + 7-methyl-octanoyl-ACP → CO2 + ACP + 9-methyl-3-oxo-decanoyl-ACP  (cytosol)
   Genes: FRAAU_RS06895 and FRAAU_RS06915

86. 9-methyl-3-oxo-decanoyl-ACP:NADP+ oxidoreductase, EC 1.1.1.0
   NADPH + H+ + 9-methyl-3-oxo-decanoyl-ACP ⇌ NADP + 9-methyl-3-hydroxy-decanoyl-ACP  (cytosol)
   Genes: FRAAU_RS06540 and FRAAU_RS09455 and FRAAU_RS13830 and FRAAU_RS02630 and FRAAU_RS15480 and FRAAU_RS11000 and FRAAU_RS06905 and FRAAU_RS00430 and FRAAU_RS15445

87. 9-methyl-3-hydroxy-decanoyl-ACP hydro-lyase, EC 4.2.1.0
   9-methyl-3-hydroxy-decanoyl-ACP → H2O + 9-methyl-trans-dec-2-enoyl-ACP  (cytosol)

88. 9-methyl-trans-dec-2-enoyl-ACP:NAD+ oxidoreductase (A-specific), EC 1.3.1.0
   NADH + H+ + 9-methyl-trans-dec-2-enoyl-ACP → NAD + 9-methyl-decanoyl-ACP  (cytosol)
   Genes: FRAAU_RS12385

89. 9-methyl-decanoyl-ACP:malonyl-[acyl-carrier-protein] C-acyltransferase (decarboxylating), EC 2.3.1.0
   Malonyl-acyl-carrierprotein- + 9-methyl-decanoyl-ACP → CO2 + ACP + 11-methyl-3-oxo-dodecanoyl-ACP  (cytosol)
   Genes: FRAAU_RS06895 and FRAAU_RS06915

90. 11-methyl-3-oxo-dodecanoyl-ACP:NADP+ oxidoreductase, EC 1.1.1.0
   NADPH + H+ + 11-methyl-3-oxo-dodecanoyl-ACP ⇌ NADP + 11-methyl-3-hydroxy-dodecanoyl-ACP  (cytosol)
   Genes: FRAAU_RS06540 and FRAAU_RS09455 and FRAAU_RS13830 and FRAAU_RS02630 and FRAAU_RS15480 and FRAAU_RS11000 and FRAAU_RS06905 and FRAAU_RS00430 and FRAAU_RS15445

91. 11-methyl-3-hydroxy-dodecanoyl-ACP hydro-lyase, EC 4.2.1.0
   11-methyl-3-hydroxy-dodecanoyl-ACP → H2O + 11-methyl-trans-dodec-2-enoyl-ACP  (cytosol)

92. 11-methyl-trans-dodec-2-enoyl-ACP:NAD+ oxidoreductase (A-specific), EC 1.3.1.0
   NADH + H+ + 11-methyl-trans-dodec-2-enoyl-ACP → NAD + 11-methyl-dodecanoyl-ACP  (cytosol)
   Genes: FRAAU_RS12385

93. 11-methyl-dodecanoyl-ACP:malonyl-[acyl-carrier-protein] C-acyltransferase (decarboxylating), EC 2.3.1.0
   Malonyl-acyl-carrierprotein- + 11-methyl-dodecanoyl-ACP → CO2 + ACP + 13-methyl-3-oxo-tetra-decanoyl-ACP  (cytosol)
   Genes: FRAAU_RS06895 and FRAAU_RS06915

94. 13-methyl-3-oxo-tetra-decanoyl-ACP:NADP+ oxidoreductase, EC 1.1.1.0
   NADPH + H+ + 13-methyl-3-oxo-tetra-decanoyl-ACP ⇌ NADP + 13-methyl-3-hydroxy-tetra-decanoyl-ACP  (cytosol)
   Genes: FRAAU_RS06540 and FRAAU_RS09455 and FRAAU_RS13830 and FRAAU_RS02630 and FRAAU_RS15480 and FRAAU_RS11000 and FRAAU_RS06905 and FRAAU_RS00430 and FRAAU_RS15445

95. 13-methyl-3-hydroxy-tetra-decanoyl-ACP hydro-lyase, EC 4.2.1.0
   13-methyl-3-hydroxy-tetra-decanoyl-ACP → H2O + 13-methyl-trans-tetra-dec-2-enoyl-ACP  (cytosol)

96. 13-methyl-trans-tetra-dec-2-enoyl-ACP:NAD+ oxidoreductase (A-specific), EC 1.3.1.0
   NADH + H+ + 13-methyl-trans-tetra-dec-2-enoyl-ACP → NAD + 13-methyl-tetra-decanoyl-ACP  (cytosol)
   Genes: FRAAU_RS12385

97. 13-methyl-tetra-decanoyl-ACP:malonyl-[acyl-carrier-protein] C-acyltransferase (decarboxylating), EC 2.3.1.0
   Malonyl-acyl-carrierprotein- + 13-methyl-tetra-decanoyl-ACP → CO2 + ACP + 15-methyl-3-oxo-hexa-decanoyl-ACP  (cytosol)
   Genes: FRAAU_RS06895 and FRAAU_RS06915

98. 15-methyl-3-oxo-hexa-decanoyl-ACP:NADP+ oxidoreductase, EC 1.1.1.0
   NADPH + H+ + 15-methyl-3-oxo-hexa-decanoyl-ACP ⇌ NADP + 15-methyl-3-hydroxy-hexa-decanoyl-ACP  (cytosol)
   Genes: FRAAU_RS06540 and FRAAU_RS09455 and FRAAU_RS13830 and FRAAU_RS02630 and FRAAU_RS15480 and FRAAU_RS11000 and FRAAU_RS06905 and FRAAU_RS00430 and FRAAU_RS15445

99. 15-methyl-3-hydroxy-hexa-decanoyl-ACP hydro-lyase, EC 4.2.1.0
   15-methyl-3-hydroxy-hexa-decanoyl-ACP → H2O + 15-methyl-trans-hexa-dec-2-enoyl-ACP  (cytosol)

100. 15-methyl-trans-hexa-dec-2-enoyl-ACP:NAD+ oxidoreductase (A-specific), EC 1.3.1.0
   NADH + H+ + 15-methyl-trans-hexa-dec-2-enoyl-ACP → NAD + 15-methyl-hexa-decanoyl-ACP  (cytosol)
   Genes: FRAAU_RS12385

101. 4-methyl-3-oxo-pentanoyl-ACP:NADP+ oxidoreductase, EC 1.1.1.0
   NADPH + H+ + 4-methyl-3-oxo-pentanoyl-ACP ⇌ NADP + 4-methyl-3-hydroxy-pentanoyl-ACP  (cytosol)
   Genes: FRAAU_RS06540 and FRAAU_RS09455 and FRAAU_RS13830 and FRAAU_RS02630 and FRAAU_RS15480 and FRAAU_RS11000 and FRAAU_RS06905 and FRAAU_RS00430 and FRAAU_RS15445

102. 4-methyl-3-oxo-hexanoyl-ACP:NADP+ oxidoreductase, EC 1.1.1.0
   NADPH + H+ + 4-methyl-3-oxo-hexanoyl-ACP ⇌ NADP + 4-methyl-3-hydroxy-hexanoyl-ACP  (cytosol)
   Genes: FRAAU_RS06540 and FRAAU_RS09455 and FRAAU_RS13830 and FRAAU_RS02630 and FRAAU_RS15480 and FRAAU_RS11000 and FRAAU_RS06905 and FRAAU_RS00430 and FRAAU_RS15445

103. 4-methyl-3-hydroxy-hexanoyl-ACP hydro-lyase, EC 4.2.1.0
   4-methyl-3-hydroxy-hexanoyl-ACP → H2O + 4-methyl-trans-hex-2-enoyl-ACP  (cytosol)

104. 4-methyl-trans-hex-2-enoyl-ACP:NAD+ oxidoreductase (A-specific), EC 1.3.1.0
   NADH + H+ + 4-methyl-trans-hex-2-enoyl-ACP → NAD + 4-methyl-hexanoyl-ACP  (cytosol)
   Genes: FRAAU_RS12385

105. 4-methyl-hexanoyl-ACP:malonyl-[acyl-carrier-protein] C-acyltransferase (decarboxylating), EC 2.3.1.0
   Malonyl-acyl-carrierprotein- + 4-methyl-hexanoyl-ACP → CO2 + ACP + 6-methyl-3-oxo-octanoyl-ACP  (cytosol)
   Genes: FRAAU_RS06895 and FRAAU_RS06915

106. 6-methyl-3-oxo-octanoyl-ACP:NADP+ oxidoreductase, EC 1.1.1.0
   NADPH + H+ + 6-methyl-3-oxo-octanoyl-ACP ⇌ NADP + 6-methyl-3-hydroxy-octanoyl-ACP  (cytosol)
   Genes: FRAAU_RS06540 and FRAAU_RS09455 and FRAAU_RS13830 and FRAAU_RS02630 and FRAAU_RS15480 and FRAAU_RS11000 and FRAAU_RS06905 and FRAAU_RS00430 and FRAAU_RS15445

107. 6-methyl-3-hydroxy-octanoyl-ACP hydro-lyase, EC 4.2.1.0
   6-methyl-3-hydroxy-octanoyl-ACP → H2O + 6-methyl-trans-oct-2-enoyl-ACP  (cytosol)

108. 6-methyl-trans-oct-2-enoyl-ACP:NAD+ oxidoreductase (A-specific), EC 1.3.1.0
   NADH + H+ + 6-methyl-trans-oct-2-enoyl-ACP → NAD + 6-methyl-octanoyl-ACP  (cytosol)
   Genes: FRAAU_RS12385

109. 6-methyl-octanoyl-ACP:malonyl-[acyl-carrier-protein] C-acyltransferase (decarboxylating), EC 2.3.1.0
   Malonyl-acyl-carrierprotein- + 6-methyl-octanoyl-ACP → CO2 + ACP + 8-methyl-3-oxo-decanoyl-ACP  (cytosol)
   Genes: FRAAU_RS06895 and FRAAU_RS06915

110. 8-methyl-3-oxo-decanoyl-ACP:NADP+ oxidoreductase, EC 1.1.1.0
   NADPH + H+ + 8-methyl-3-oxo-decanoyl-ACP ⇌ NADP + 8-methyl-3-hydroxy-decanoyl-ACP  (cytosol)
   Genes: FRAAU_RS06540 and FRAAU_RS09455 and FRAAU_RS13830 and FRAAU_RS02630 and FRAAU_RS15480 and FRAAU_RS11000 and FRAAU_RS06905 and FRAAU_RS00430 and FRAAU_RS15445

111. 8-methyl-3-hydroxy-decanoyl-ACP hydro-lyase, EC 4.2.1.0
   8-methyl-3-hydroxy-decanoyl-ACP → H2O + 8-methyl-trans-dec-2-enoyl-ACP  (cytosol)